# Metabolic pathways - Sulfitobacter dubius (part 4 of 6)
KEGG pathway sdub01100
Organism: Sulfitobacter dubius (Prokaryotes > Bacteria > Alphaproteobacteria > Sulfitobacter)
Projected from a reference pathway through KEGG orthologs, so not all of it need apply to this organism.
Only part of this genome's gene assignments is listed here.

[Pyridoxal phosphate biosynthesis, erythrose-4P => pyridoxal-P (module M00124, partly present)]
2) 4-Phospho-D-erythronate <=> 2-Oxo-3-hydroxy-4-phosphobutanoate. Reaction R04210.
3) 2-Oxo-3-hydroxy-4-phosphobutanoate <=> O-Phospho-4-hydroxy-L-threonine. O-Phospho-4-hydroxy-L-threonine + 2-Oxoglutarate <=> 2-Oxo-3-hydroxy-4-phosphobutanoate + L-Glutamate (R05085, EC 2.6.1.52). Catalysed by phosphoserine aminotransferase: R1T39_10350.
4) O-Phospho-4-hydroxy-L-threonine <=> 2-Amino-3-oxo-4-phosphonooxybutyrate. O-Phospho-4-hydroxy-L-threonine + NAD+ <=> 2-Amino-3-oxo-4-phosphonooxybutyrate + NADH + H+ (R05681, EC 1.1.1.262). Catalysed by 4-hydroxythreonine-4-phosphate dehydrogenase: pdxA (R1T39_02705).
5) 2-Amino-3-oxo-4-phosphonooxybutyrate <=> 3-Amino-2-oxopropyl phosphate. 2-Amino-3-oxo-4-phosphonooxybutyrate <=> 3-Amino-2-oxopropyl phosphate + CO2 (R07406, EC 1.1.1.262). Catalysed by 4-hydroxythreonine-4-phosphate dehydrogenase: pdxA.
6) 3-Amino-2-oxopropyl phosphate <=> Pyridoxine phosphate. Reaction R05838.
7) Pyridoxine phosphate <=> Pyridoxal phosphate. Pyridoxine phosphate + Oxygen <=> Hydrogen peroxide + Pyridoxal phosphate (R00278, EC 1.4.3.5). Catalysed by pyridoxamine 5'-phosphate oxidase: pdxH (R1T39_02305).

[Galactonate degradation, De Ley-Doudoroff pathway, galactonate => glycerate-3P (module M00552, partly present)]
1) D-Galactonate <=> 2-Dehydro-3-deoxy-D-galactonate. D-Galactonate <=> 2-Dehydro-3-deoxy-D-galactonate + H2O (R03033, EC 4.2.1.6). Catalysed by galactonate dehydratase: R1T39_07470.
2) 2-Dehydro-3-deoxy-D-galactonate <=> 2-Dehydro-3-deoxy-6-phospho-D-galactonate. ATP + 2-Dehydro-3-deoxy-D-galactonate <=> ADP + 2-Dehydro-3-deoxy-6-phospho-D-galactonate (R03387, EC 2.7.1.58). Catalysed by 2-dehydro-3-deoxygalactonokinase: R1T39_01415.
3) 2-Dehydro-3-deoxy-6-phospho-D-galactonate <=> D-Glyceraldehyde 3-phosphate. Reaction R01064.
4) D-Glyceraldehyde 3-phosphate <=> 3-Phospho-D-glyceroyl phosphate. Reaction R01061 (gap), as in step 5 of module M00003.
5) 3-Phospho-D-glyceroyl phosphate <=> 3-Phospho-D-glycerate. Reaction R01512 (R1T39_01840), as in step 4 of module M00003.

[Fatty acid biosynthesis, initiation (module M00082, partly present)]
1) Acetyl-CoA <=> Malonyl-CoA. ATP + Acetyl-CoA + HCO3- <=> ADP + Orthophosphate + Malonyl-CoA (R00742, EC 6.4.1.2). Catalysed by acetyl-CoA carboxylase carboxyl transferase subunit beta: accD (R1T39_09805).
2) Malonyl-CoA <=> Malonyl-[acyl-carrier protein]. Malonyl-CoA + Acyl-carrier protein <=> CoA + Malonyl-[acyl-carrier protein] (R01626, EC 2.3.1.39). Catalysed by [acyl-carrier-protein] S-malonyltransferase: fabD (R1T39_01690).
3) From the substrate of step 1: Acetyl-CoA <=> Acetyl-[acyl-carrier protein]. Reaction R01624.
4) Acetyl-[acyl-carrier protein] + Malonyl-[acyl-carrier protein] <=> Acetoacetyl-[acp]. Reaction R04355 (fabB, fabF), as in step 1 of module M00083.
- Alternative to steps 3-4: Acetyl-CoA + Malonyl-[acyl-carrier protein] <=> Acetoacetyl-[acp]. Acetyl-CoA + Malonyl-[acyl-carrier protein] <=> Acetoacetyl-[acp] + CoA + CO2 (R10707, EC 2.3.1.180). Catalysed by 3-oxoacyl-[acyl-carrier-protein] synthase III: R1T39_02545.

[Pyrimidine deoxyribonucleotide biosynthesis, UDP => dTTP (module M00938, partly present)]
1) UDP <=> dUDP. Reaction R02018.
2) dUDP <=> dUTP. Reaction R02331 (ndk), as in step 8 of module M00053.
3) dUTP <=> dUMP. dUTP + H2O <=> dUMP + Diphosphate (R02100, EC 3.6.1.23). Catalysed by dUTP diphosphatase: dut (R1T39_12870).
4) dUMP <=> dTMP. Reaction R02101 or R06613.
5) dTMP <=> dTDP. ATP + dTMP <=> ADP + dTDP (R02094, EC 2.7.4.9). Catalysed by dTMP kinase: tmk (R1T39_01135).
6) dTDP <=> dTTP. ATP + dTDP <=> ADP + dTTP (R02093, EC 2.7.4.6). Catalysed by nucleoside-diphosphate kinase: ndk.

[GABA (gamma-Aminobutyrate) shunt (module M00027, partly present)]
1) L-Glutamate <=> 4-Aminobutanoate. Reaction R00261.
2) 4-Aminobutanoate <=> Succinate semialdehyde. 4-Aminobutanoate + 2-Oxoglutarate <=> Succinate semialdehyde + L-Glutamate (R01648, EC 2.6.1.19). Catalysed by 4-aminobutyrate aminotransferase / (S)-3-amino-2-methylpropionate transaminase / 5-aminovalerate transaminase: gabT (R1T39_11080).
3) Succinate semialdehyde <=> Succinate. Succinate semialdehyde + NAD+ + H2O <=> Succinate + NADH + H+ (R00713, EC 1.2.1.16). Catalysed by succinate-semialdehyde dehydrogenase / glutarate-semialdehyde dehydrogenase: R1T39_11875. Alternatively: Succinate semialdehyde + NADP+ + H2O <=> Succinate + NADPH + H+ (R00714, EC 1.2.1.16, 1.2.1.79). Catalysed by succinate-semialdehyde dehydrogenase / glutarate-semialdehyde dehydrogenase: R1T39_11875.

[Methionine degradation (module M00035, partly present)]
1) L-Methionine <=> S-Adenosyl-L-methionine. Orthophosphate + Diphosphate + S-Adenosyl-L-methionine <=> ATP + L-Methionine + H2O (R00177, EC 2.5.1.6). Catalysed by S-adenosylmethionine synthetase: metK (R1T39_15530).
2) S-Adenosyl-L-methionine <=> S-Adenosyl-L-homocysteine. S-Adenosyl-L-methionine + DNA cytosine <=> S-Adenosyl-L-homocysteine + 5-Methylcytosine in DNA (R04858, EC 2.1.1.37). Catalysed by DNA (cytosine-5)-methyltransferase 1: R1T39_05045, R1T39_18645.
3) S-Adenosyl-L-homocysteine <=> L-Homocysteine. S-Adenosyl-L-homocysteine + H2O <=> Adenosine + L-Homocysteine (R00192, EC 3.13.2.1). Catalysed by adenosylhomocysteinase: ahcY (R1T39_10905).
4) L-Serine + L-Homocysteine <=> L-Cystathionine. Reaction R01290.

[Pyrimidine ribonucleotide biosynthesis, UMP => UDP/UTP,CDP/CTP (module M00052, partly present)]
1) UMP <=> UDP. ATP + UMP <=> ADP + UDP (R00158, EC 2.7.4.22). Catalysed by uridylate kinase: pyrH (R1T39_04190).
2) UDP <=> UTP. ATP + UDP <=> ADP + UTP (R00156, EC 2.7.4.6). Catalysed by nucleoside-diphosphate kinase: ndk.
3) UTP <=> CTP. Reaction R00571 or R00573.
4) CTP <=> CDP. ATP + CDP <=> ADP + CTP (R00570, EC 2.7.4.6). Catalysed by nucleoside-diphosphate kinase: ndk.

[Assimilatory sulfate reduction, sulfate => H2S (module M00176, partly present)]
1) Sulfate <=> Adenylyl sulfate. ATP + Sulfate <=> Diphosphate + Adenylyl sulfate (R00529, EC 2.7.7.4). Catalysed by bifunctional enzyme CysN/CysC: cysN (R1T39_18875); sulfate adenylyltransferase subunit 2: cysD (R1T39_18870).
2) Adenylyl sulfate <=> 3'-Phosphoadenylyl sulfate. ATP + Adenylyl sulfate <=> ADP + 3'-Phosphoadenylyl sulfate (R00509, EC 2.7.1.25). Catalysed by bifunctional enzyme CysN/CysC: cysN.
3) 3'-Phosphoadenylyl sulfate <=> Sulfite. Thioredoxin + 3'-Phosphoadenylyl sulfate <=> Thioredoxin disulfide + Sulfite + Adenosine 3',5'-bisphosphate (R02021, EC 1.8.4.8). Catalysed by phosphoadenosine phosphosulfate reductase: R1T39_05155.
4) Sulfite <=> Hydrogen sulfide. Reaction R00858 or R00859.

[Guanine ribonucleotide degradation, GMP => Urate (module M00959, partly present)]
1) GMP <=> Guanosine. GMP + H2O <=> Guanosine + Orthophosphate (R01227, EC 3.1.3.5). Catalysed by 5'/3'-nucleotidase: surE.
2) Guanosine <=> Guanine. Guanosine + Orthophosphate <=> Guanine + alpha-D-Ribose 1-phosphate (R02147, EC 2.4.2.1). Catalysed by purine-nucleoside phosphorylase: deoD; purine-nucleoside/S-methyl-5'-thioadenosine phosphorylase / adenosine deaminase: pgeF.
3) Guanine <=> Xanthine. Reaction R01676.
4) Xanthine <=> Urate. Reaction R02103 (R1T39_17270, xdhA, xdhB, R1T39_17260), as in step 7 of module M00958.

[Serine biosynthesis, glycerate-3P => serine (module M00020, partly present)]
1) 3-Phospho-D-glycerate <=> 3-Phosphonooxypyruvate. Reaction R01513.
2) 3-Phosphonooxypyruvate <=> O-Phospho-L-serine. O-Phospho-L-serine + 2-Oxoglutarate <=> 3-Phosphonooxypyruvate + L-Glutamate (R04173, EC 2.6.1.52). Catalysed by phosphoserine aminotransferase: R1T39_10350.
3) O-Phospho-L-serine <=> L-Serine. O-Phospho-L-serine + H2O <=> L-Serine + Orthophosphate (R00582, EC 3.1.3.3). Catalysed by phosphoserine phosphatase: serB (R1T39_10345).

[Glutathione biosynthesis, glutamate => glutathione (module M00118, partly present)]
1) L-Glutamate <=> gamma-L-Glutamyl-L-cysteine. ATP + L-Glutamate + L-Cysteine <=> ADP + Orthophosphate + gamma-L-Glutamyl-L-cysteine (R00894, EC 6.3.2.2). Catalysed by glutamate---cysteine ligase / carboxylate-amine ligase: R1T39_01930.
2) gamma-L-Glutamyl-L-cysteine <=> Glutathione. ATP + gamma-L-Glutamyl-L-cysteine + Glycine <=> ADP + Orthophosphate + Glutathione (R00497, EC 6.3.2.3). Catalysed by glutathione synthase: gshB (R1T39_12830).

[UDP-MurNAc biosynthesis, anhMurNAc => UDP-MurNAc (module M00996, partly present)]
1) 1,6-Anhydro-N-acetyl-beta-muramate <=> N-Acetylmuramic acid 6-phosphate. ATP + 1,6-Anhydro-N-acetyl-beta-muramate + H2O <=> ADP + N-Acetylmuramic acid 6-phosphate (R12755, EC 2.7.1.170). Catalysed by anhydro-N-acetylmuramic acid kinase: R1T39_02595.
2) N-Acetylmuramic acid 6-phosphate <=> N-Acetylmuramate. Reaction R11785.
3) N-Acetylmuramate <=> N-Acetylmuramic acid alpha-1-phosphate. Reaction R11024.
4) N-Acetylmuramic acid alpha-1-phosphate <=> UDP-N-acetylmuramate. N-Acetylmuramic acid alpha-1-phosphate + UTP <=> UDP-N-acetylmuramate + Diphosphate (R11025, EC 2.7.7.99). Catalysed by N-acetyl-alpha-D-muramate 1-phosphate uridylyltransferase: R1T39_10855.

[Further reactions]
- (25R)-3alpha,7alpha,12alpha-Trihydroxy-5beta-cholestan-26-oyl-CoA <=> (25S)-3alpha,7alpha,12alpha-Trihydroxy-5beta-cholestan-26-oyl-CoA (R08734, EC 5.1.99.4). Catalysed by alpha-methylacyl-CoA racemase: R1T39_11205.
- (25R)-3alpha,7alpha-Dihydroxy-5beta-cholestanoyl-CoA <=> (25S)-3alpha,7alpha-Dihydroxy-5beta-cholestanoyl-CoA (R08739, EC 5.1.99.4). Catalysed by alpha-methylacyl-CoA racemase: R1T39_11205.
- 3-Hydroxypropionyl-CoA <=> Propenoyl-CoA. 3-Hydroxypropionyl-CoA <=> Propenoyl-CoA + H2O (R03045, EC 4.2.1.17). Catalysed by 3-hydroxyacyl-CoA dehydrogenase / enoyl-CoA hydratase / 3-hydroxybutyryl-CoA epimerase: R1T39_07580.
- Propenoyl-CoA <=> Propanoyl-CoA. Propanoyl-CoA + NADP+ <=> Propenoyl-CoA + NADPH + H+ (R00919, EC 1.3.1.-). Catalysed by acrylyl-CoA reductase (NADPH): acuI (R1T39_02960).
- (3S)-Citramalyl-CoA <=> Acetyl-CoA + Pyruvate (R00237, EC 4.1.3.25). Catalysed by malyl-CoA/(S)-citramalyl-CoA lyase: R1T39_09450.
- Catechol <=> 2-Hydroxymuconate semialdehyde. Catechol + Oxygen <=> 2-Hydroxymuconate semialdehyde (R00816, EC 1.13.11.2). Catalysed by catechol 2,3-dioxygenase: R1T39_12785.
- 4-Methylcatechol <=> 2-Hydroxy-5-methyl-cis,cis-muconic semialdehyde. 4-Methylcatechol + Oxygen <=> 2-Hydroxy-5-methyl-cis,cis-muconic semialdehyde (R05295, EC 1.13.11.2). Catalysed by catechol 2,3-dioxygenase: R1T39_12785.
- 2-Oxoglutarate <=> L-Glutamate. L-Glutamate + NADP+ + H2O <=> 2-Oxoglutarate + Ammonia + NADPH + H+ (R00248, EC 1.4.1.13, 1.4.1.3). Catalysed by glutamate dehydrogenase (NAD(P)+): R1T39_00320; glutamate synthase (NADPH) large chain: gltB (R1T39_11455).
- 5'-Methylthioadenosine <=> S-Methyl-5-thio-D-ribose 1-phosphate. 5'-Methylthioadenosine + Orthophosphate <=> Adenine + S-Methyl-5-thio-D-ribose 1-phosphate (R01402, EC 2.4.2.28). Catalysed by purine-nucleoside/S-methyl-5'-thioadenosine phosphorylase / adenosine deaminase: pgeF.
- Cobalt-factor III <=> Cobalt-precorrin 4. S-Adenosyl-L-methionine + Cobalt-factor III + Reduced acceptor <=> S-Adenosyl-L-homocysteine + Cobalt-precorrin 4 + Acceptor (R11580, EC 2.1.1.272). Catalysed by precorrin-3B C17-methyltransferase / cobalt-factor III methyltransferase: cobJ.
- Cobalt-precorrin 4 <=> Cobalt-precorrin 5A. Cobalt-precorrin 4 + S-Adenosyl-L-methionine <=> Cobalt-precorrin 5A + S-Adenosyl-L-homocysteine (R05810, EC 2.1.1.271). Catalysed by precorrin-4/cobalt-precorrin-4 C11-methyltransferase: cobM.
- Phosphoenolpyruvate <=> Pyruvate. ATP + Pyruvate <=> ADP + Phosphoenolpyruvate (R00200, EC 2.7.1.40). Catalysed by pyruvate kinase: pyk (R1T39_09410).
- 5-Aminopentanoate <=> 5-Oxopentanoate. 5-Aminopentanoate + 2-Oxoglutarate <=> 5-Oxopentanoate + L-Glutamate (R02274, EC 2.6.1.48). Catalysed by 4-aminobutyrate aminotransferase / (S)-3-amino-2-methylpropionate transaminase / 5-aminovalerate transaminase: gabT.
- 5-Oxopentanoate <=> Glutarate. 5-Oxopentanoate + NAD+ + H2O <=> Glutarate + NADH + H+ (R02401, EC 1.2.1.20). Catalysed by succinate-semialdehyde dehydrogenase / glutarate-semialdehyde dehydrogenase: R1T39_11875.
- Hydroxypyruvate <=> D-Glycerate. D-Glycerate + NAD+ <=> Hydroxypyruvate + NADH + H+ (R01388, EC 1.1.1.81). Catalysed by glyoxylate/hydroxypyruvate reductase: R1T39_12885.
- Glycolate + Oxygen <=> Glyoxylate + Hydrogen peroxide (R00475, EC 1.1.3.15). Catalysed by glycolate dehydrogenase iron-sulfur subunit: glcF (R1T39_11845).
- Hydroxypyruvate <=> D-Glycerate. D-Glycerate + NADP+ <=> Hydroxypyruvate + NADPH + H+ (R01392, EC 1.1.1.79, 1.1.1.81). Catalysed by glyoxylate/hydroxypyruvate reductase: R1T39_12885.
- GTP <=> 2,5-Diamino-6-(5-phospho-D-ribosylamino)pyrimidin-4(3H)-one. GTP + 4 H2O <=> Formate + 2,5-Diamino-6-(5-phospho-D-ribosylamino)pyrimidin-4(3H)-one + 2 Orthophosphate (R00425, EC 3.5.4.25). Catalysed by GTP cyclohydrolase II: ribA (R1T39_12270); 3,4-dihydroxy 2-butanone 4-phosphate synthase / GTP cyclohydrolase II: ribB (R1T39_00410).
- 2,5-Diamino-6-(5-phospho-D-ribosylamino)pyrimidin-4(3H)-one <=> 5-Amino-6-(5'-phosphoribosylamino)uracil. 2,5-Diamino-6-(5-phospho-D-ribosylamino)pyrimidin-4(3H)-one + H2O <=> 5-Amino-6-(5'-phosphoribosylamino)uracil + Ammonia (R03459, EC 3.5.4.26). Catalysed by diaminohydroxyphosphoribosylaminopyrimidine deaminase / 5-amino-6-(5-phosphoribosylamino)uracil reductase: ribD (R1T39_00385).
- 5-Amino-6-(5'-phosphoribosylamino)uracil <=> 5-Amino-6-(5'-phospho-D-ribitylamino)uracil. 5-Amino-6-(5'-phospho-D-ribitylamino)uracil + NADP+ <=> 5-Amino-6-(5'-phosphoribosylamino)uracil + NADPH + H+ (R03458, EC 1.1.1.193). Catalysed by diaminohydroxyphosphoribosylaminopyrimidine deaminase / 5-amino-6-(5-phosphoribosylamino)uracil reductase: ribD.
- D-Ribulose 5-phosphate <=> L-3,4-Dihydroxybutan-2-one 4-phosphate. D-Ribulose 5-phosphate <=> L-3,4-Dihydroxybutan-2-one 4-phosphate + Formate (R07281, EC 4.1.99.12). Catalysed by 3,4-dihydroxy 2-butanone 4-phosphate synthase / GTP cyclohydrolase II: ribB.
- Riboflavin <=> FMN. ATP + Riboflavin <=> ADP + FMN (R00549, EC 2.7.1.26). Catalysed by riboflavin kinase / FMN adenylyltransferase: R1T39_07880.
- FMN <=> FAD. ATP + FMN <=> Diphosphate + FAD (R00161, EC 2.7.7.2). Catalysed by riboflavin kinase / FMN adenylyltransferase: R1T39_07880.
- 1-Deoxy-D-xylulose 5-phosphate + Iminoglycine + Thiocarboxy-[sulfur-carrier protein] <=> 2-[(2R,5Z)-2-Carboxy-4-methylthiazol-5(2H)-ylidene]ethyl phosphate. 1-Deoxy-D-xylulose 5-phosphate + Iminoglycine + Thiocarboxy-[sulfur-carrier protein] <=> 2-[(2R,5Z)-2-Carboxy-4-methylthiazol-5(2H)-ylidene]ethyl phosphate + Sulfur-carrier protein + 2 H2O (R10247, EC 2.8.1.10). Catalysed by thiazole synthase: R1T39_01250.
- Demethylmenaquinol <=> Menaquinol. Demethylmenaquinol + S-Adenosyl-L-methionine <=> Menaquinol + S-Adenosyl-L-homocysteine (R09736, EC 2.1.1.163). Catalysed by demethylmenaquinone methyltransferase / 2-methoxy-6-polyprenyl-1,4-benzoquinol methylase: ubiE.
- D-Xylulose <=> D-Xylulose 5-phosphate. ATP + D-Xylulose <=> ADP + D-Xylulose 5-phosphate (R01639, EC 2.7.1.17). Catalysed by xylulokinase: xylB (R1T39_17330).
- L-Homoserine <=> O-Succinyl-L-homoserine. Succinyl-CoA + L-Homoserine <=> CoA + O-Succinyl-L-homoserine (R01777, EC 2.3.1.46). Catalysed by homoserine O-succinyltransferase/O-acetyltransferase: metA (R1T39_04015).
- O-Succinyl-L-homoserine <=> L-Cystathionine. O-Succinyl-L-homoserine + L-Cysteine <=> L-Cystathionine + Succinate (R03260, EC 2.5.1.48). Catalysed by cystathionine gamma-synthase: R1T39_01015.
- L-Cystathionine <=> L-Homocysteine. L-Cystathionine + H2O <=> L-Homocysteine + Ammonia + Pyruvate (R01286, EC 4.4.1.13). Catalysed by cysteine-S-conjugate beta-lyase: R1T39_09615.
- Phenylacetic acid <=> Phenylacetyl-CoA. ATP + Phenylacetic acid + CoA <=> AMP + Diphosphate + Phenylacetyl-CoA (R02539, EC 6.2.1.30). Catalysed by phenylacetate-CoA ligase: paaK (R1T39_12095).
- Phenylacetyl-CoA <=> 2-(1,2-Epoxy-1,2-dihydrophenyl)acetyl-CoA. Phenylacetyl-CoA + Oxygen + NADPH + H+ <=> 2-(1,2-Epoxy-1,2-dihydrophenyl)acetyl-CoA + H2O + NADP+ (R09838, EC 1.14.13.149). Catalysed by ring-1,2-phenylacetyl-CoA epoxidase subunit PaaA: paaA (R1T39_11315); ring-1,2-phenylacetyl-CoA epoxidase subunit PaaB: paaB (R1T39_11310); ring-1,2-phenylacetyl-CoA epoxidase subunit PaaC: paaC (R1T39_11305); ring-1,2-phenylacetyl-CoA epoxidase subunit PaaD: paaD (R1T39_11300); ring-1,2-phenylacetyl-CoA epoxidase subunit PaaE: R1T39_11295.
- 2-Oxepin-2(3H)-ylideneacetyl-CoA <=> 3-Oxo-5,6-dehydrosuberyl-CoA semialdehyde. 2-Oxepin-2(3H)-ylideneacetyl-CoA + H2O <=> 3-Oxo-5,6-dehydrosuberyl-CoA semialdehyde (R09836, EC 3.3.2.12). Catalysed by oxepin-CoA hydrolase / 3-oxo-5,6-dehydrosuberyl-CoA semialdehyde dehydrogenase: paaZ (R1T39_11290).
- 3-Oxo-5,6-dehydrosuberyl-CoA semialdehyde <=> 3-Oxo-5,6-dehydrosuberyl-CoA. 3-Oxo-5,6-dehydrosuberyl-CoA semialdehyde + NADP+ + H2O <=> 3-Oxo-5,6-dehydrosuberyl-CoA + NADPH + H+ (R09820, EC 1.2.1.91). Catalysed by oxepin-CoA hydrolase / 3-oxo-5,6-dehydrosuberyl-CoA semialdehyde dehydrogenase: paaZ.
- 5-Carboxy-2-pentenoyl-CoA <=> (3S)-3-Hydroxyadipyl-CoA. 5-Carboxy-2-pentenoyl-CoA + H2O <=> (3S)-3-Hydroxyadipyl-CoA (R06942, EC 4.2.1.17). Catalysed by 3-hydroxyacyl-CoA dehydrogenase / enoyl-CoA hydratase / 3-hydroxybutyryl-CoA epimerase: R1T39_07580.
- (3S)-3-Hydroxyadipyl-CoA <=> 3-Oxoadipyl-CoA. (3S)-3-Hydroxyadipyl-CoA + NAD+ <=> 3-Oxoadipyl-CoA + NADH + H+ (R06941, EC 1.1.1.35). Catalysed by 3-hydroxyacyl-CoA dehydrogenase / enoyl-CoA hydratase / 3-hydroxybutyryl-CoA epimerase: R1T39_07580.
- Coproporphyrin III <=> Fe-coproporphyrin III. Fe-coproporphyrin III + 2 H+ <=> Coproporphyrin III + Fe2+ (R11329, EC 4.99.1.9). Catalysed by protoporphyrin/coproporphyrin ferrochelatase: hemH.
- L-Tryptophan <=> L-Formylkynurenine. L-Tryptophan + Oxygen <=> L-Formylkynurenine (R00678, EC 1.13.11.11). Catalysed by tryptophan 2,3-dioxygenase: R1T39_01450.
- Quinolinate <=> Nicotinate D-ribonucleotide. Nicotinate D-ribonucleotide + Diphosphate + CO2 <=> Quinolinate + 5-Phospho-alpha-D-ribose 1-diphosphate (R03348, EC 2.4.2.19). Catalysed by nicotinate-nucleotide pyrophosphorylase (carboxylating): nadC (R1T39_10960).
- (Z)-But-2-ene-1,2,3-tricarboxylate <=> (2S,3R)-3-Hydroxybutane-1,2,3-tricarboxylate. (2S,3R)-3-Hydroxybutane-1,2,3-tricarboxylate <=> (Z)-But-2-ene-1,2,3-tricarboxylate + H2O (R04425, EC 4.2.1.99). Catalysed by aconitate hydratase A / 2-methylisocitrate dehydratase: acnA.
- Oxaloacetate <=> L-Aspartate. L-Aspartate + 2-Oxoglutarate <=> Oxaloacetate + L-Glutamate (R00355, EC 2.6.1.1). Catalysed by aspartate aminotransferase: R1T39_06540; aspartate aminotransferase: R1T39_11920.
- Glycine <=> 5-Aminolevulinate. Succinyl-CoA + Glycine <=> 5-Aminolevulinate + CoA + CO2 (R00830, EC 2.3.1.37). Catalysed by 5-aminolevulinate synthase: hemA (R1T39_04775).
- N-Acetyl-L-citrulline <=> L-Citrulline. N-Acetyl-L-citrulline + H2O <=> Acetate + L-Citrulline (R09107, EC 3.5.1.16). Catalysed by acetylornithine deacetylase: argE, R1T39_14120.
- Anthraniloyl-CoA <=> 2-Methylquinolin-4-ol. Anthraniloyl-CoA + 2 Malonyl-CoA <=> 2-Methylquinolin-4-ol + 3 CO2 + 3 CoA (R12049, EC 2.3.1.-). Catalysed by acyl carrier protein: R1T39_01710, R1T39_03050.
- Indoleglycerol phosphate <=> Indole. Indoleglycerol phosphate <=> Indole + D-Glyceraldehyde 3-phosphate (R02340, EC 4.2.1.20). Catalysed by tryptophan synthase alpha chain: trpA; tryptophan synthase beta chain: trpB.
- Acetate <=> Acetyl-CoA. ATP + Acetate + CoA <=> AMP + Diphosphate + Acetyl-CoA (R00235, EC 6.2.1.1). Catalysed by acetyl-CoA synthetase: acs (R1T39_00690), R1T39_05425.
- L-Gulonate <=> L-Gulono-1,4-lactone. L-Gulono-1,4-lactone + H2O <=> L-Gulonate (R02933, EC 3.1.1.17). Catalysed by gluconolactonase: R1T39_16535.
- Thiamin monophosphate <=> Thiamine. Thiamin monophosphate + H2O <=> Thiamine + Orthophosphate (R02135, EC 3.1.3.100). Catalysed by ribosome biogenesis GTPase / thiamine phosphate phosphatase: rsgA (R1T39_14085).
- Thiamine <=> Thiamin diphosphate. ATP + Thiamine <=> AMP + Thiamin diphosphate (R00619, EC 2.7.6.2). Catalysed by thiamine pyrophosphokinase: R1T39_06310.
- 2-trans,6-trans-Farnesal <=> Farnesoic acid. 2-trans,6-trans-Farnesal + NAD+ + H2O <=> Farnesoic acid + NADH + H+ (R08146, EC 1.2.1.3). Catalysed by aldehyde dehydrogenase (NAD+): R1T39_04330, R1T39_12460, R1T39_17790.
- N-Carbamoyl-L-aspartate <=> (S)-Dihydroorotate. (S)-Dihydroorotate + H2O <=> N-Carbamoyl-L-aspartate (R01993, EC 3.5.2.3). Catalysed by dihydroorotase: pyrC (R1T39_02105), pyrC (R1T39_08155).
- Orotate + 5-Phospho-alpha-D-ribose 1-diphosphate <=> Orotidine 5'-phosphate. Orotidine 5'-phosphate + Diphosphate <=> Orotate + 5-Phospho-alpha-D-ribose 1-diphosphate (R01870, EC 2.4.2.10). Catalysed by orotate phosphoribosyltransferase: R1T39_02100.
- Orotidine 5'-phosphate <=> UMP. Orotidine 5'-phosphate <=> UMP + CO2 (R00965, EC 4.1.1.23). Catalysed by orotidine-5'-phosphate decarboxylase: pyrF (R1T39_12645).
- 5-Hydroxyisourate <=> 5-Hydroxy-2-oxo-4-ureido-2,5-dihydro-1H-imidazole-5-carboxylate. 5-Hydroxyisourate + H2O <=> 5-Hydroxy-2-oxo-4-ureido-2,5-dihydro-1H-imidazole-5-carboxylate (R06601, EC 3.5.2.17). Catalysed by 5-hydroxyisourate hydrolase: uraH (R1T39_03435).
- (S)-Allantoin <=> Allantoate. (S)-Allantoin + H2O <=> Allantoate (R02425, EC 3.5.2.5). Catalysed by allantoinase: puuE (R1T39_03440).
- L-Serine <=> O-Acetyl-L-serine. L-Serine + Acetyl-CoA <=> O-Acetyl-L-serine + CoA (R00586, EC 2.3.1.30). Catalysed by serine O-acetyltransferase: cysE (R1T39_01810).
- (2R)-3-Sulfolactate <=> 3-Sulfopyruvate. (2R)-3-Sulfolactate + NAD+ <=> 3-Sulfopyruvate + NADH + H+ (R07136, EC 1.1.1.37). Catalysed by malate dehydrogenase: mdh.
- L-2,4-Diaminobutanoate <=> N(gamma)-Acetyldiaminobutyrate. L-2,4-Diaminobutanoate + Acetyl-CoA <=> N(gamma)-Acetyldiaminobutyrate + CoA (R06978, EC 2.3.1.178). Catalysed by L-2,4-diaminobutyric acid acetyltransferase: ectA (R1T39_10315).
- Iminoaspartate <=> Quinolinate. Quinolinate + 2 H2O + Orthophosphate <=> Iminoaspartate + Glycerone phosphate (R04292, EC 2.5.1.72). Catalysed by quinolinate synthase: nadA (R1T39_10970).
- 3-Oxopropanoate <=> Acetyl-CoA. 3-Oxopropanoate + CoA + NAD+ <=> Acetyl-CoA + CO2 + NADH + H+ (R00705, EC 1.2.1.18, 1.2.1.27). Catalysed by malonate-semialdehyde dehydrogenase (acetylating) / methylmalonate-semialdehyde dehydrogenase: R1T39_01935.
- 3-Oxopropanoate <=> Acetyl-CoA. 3-Oxopropanoate + CoA + NADP+ <=> Acetyl-CoA + CO2 + NADPH + H+ (R00706, EC 1.2.1.18). Catalysed by malonate-semialdehyde dehydrogenase (acetylating) / methylmalonate-semialdehyde dehydrogenase: R1T39_01935.
- O-Phospho-L-homoserine <=> L-Threonine. O-Phospho-L-homoserine + H2O <=> L-Threonine + Orthophosphate (R01466, EC 4.2.3.1). Catalysed by threonine synthase: thrC (R1T39_07140).
- Trimethylamine <=> 2-(Methylthio)ethanesulfonate. Trimethylamine + Coenzyme M <=> 2-(Methylthio)ethanesulfonate + Dimethylamine (R09124, EC 2.1.1.250). Catalysed by trimethylamine---corrinoid protein Co-methyltransferase: R1T39_03975.
- Sarcosine <=> Glycine. Sarcosine + H2O + Oxygen <=> Glycine + Formaldehyde + Hydrogen peroxide (R00610, EC 1.5.3.1). Catalysed by sarcosine oxidase, subunit alpha: R1T39_00850; sarcosine oxidase, subunit delta: R1T39_00845.
- Sarcosine <=> Glycine. Sarcosine + Tetrahydrofolate + Oxygen <=> Glycine + 5,10-Methylenetetrahydrofolate + Hydrogen peroxide (R12967, EC 1.5.3.24). Catalysed by sarcosine oxidase, subunit alpha: R1T39_00850; sarcosine oxidase, subunit delta: R1T39_00845.
- 3-Aminopropanal <=> beta-Alanine. 3-Aminopropanal + NAD+ + H2O <=> beta-Alanine + NADH + H+ (R00904, EC 1.2.1.3). Catalysed by aldehyde dehydrogenase (NAD+): R1T39_04330, R1T39_12460, R1T39_17790.
- GDP-mannose <=> GDP-4-dehydro-6-deoxy-D-mannose. GDP-mannose <=> GDP-4-dehydro-6-deoxy-D-mannose + H2O (R00888, EC 4.2.1.47). Catalysed by GDPmannose 4,6-dehydratase: gmd (R1T39_18825).
- 1D-myo-Inositol 3-phosphate <=> myo-Inositol. 1D-myo-Inositol 3-phosphate + H2O <=> myo-Inositol + Orthophosphate (R01187, EC 3.1.3.25). Catalysed by myo-inositol-1(or 4)-monophosphatase: R1T39_00480, R1T39_12200.
- Agmatine <=> Putrescine. Agmatine + H2O <=> Putrescine + Urea (R01157, EC 3.5.3.11). Catalysed by agmatinase: speB (R1T39_02665).
- N4-Acetylaminobutanal <=> 4-Acetamidobutanoate. N4-Acetylaminobutanal + NAD+ + H2O <=> 4-Acetamidobutanoate + NADH + H+ (R05050, EC 1.2.1.3). Catalysed by aldehyde dehydrogenase (NAD+): R1T39_04330, R1T39_12460, R1T39_17790.
- gamma-L-Glutamylputrescine <=> gamma-Glutamyl-gamma-aminobutyraldehyde. gamma-L-Glutamylputrescine + H2O + Oxygen <=> gamma-Glutamyl-gamma-aminobutyraldehyde + Ammonia + Hydrogen peroxide (R07415, EC 1.4.3.-). Catalysed by gamma-glutamylputrescine oxidase: R1T39_06410.
- D-Arabinose 5-phosphate <=> 3-Deoxy-D-manno-octulosonate 8-phosphate. 3-Deoxy-D-manno-octulosonate 8-phosphate + Orthophosphate <=> Phosphoenolpyruvate + D-Arabinose 5-phosphate + H2O (R03254, EC 2.5.1.55). Catalysed by 2-dehydro-3-deoxyphosphooctonate aldolase (KDO 8-P synthase): kdsA (R1T39_15590).
- (R)-2-Methylmalate <=> 2-Methylmaleate. (R)-2-Methylmalate <=> 2-Methylmaleate + H2O (R03896, EC 4.2.1.35). Catalysed by 3-isopropylmalate/(R)-2-methylmalate dehydratase large subunit: leuC; 3-isopropylmalate/(R)-2-methylmalate dehydratase small subunit: leuD.
- 2-Methylmaleate <=> D-erythro-3-Methylmalate. 2-Methylmaleate + H2O <=> D-erythro-3-Methylmalate (R03898, EC 4.2.1.35). Catalysed by 3-isopropylmalate/(R)-2-methylmalate dehydratase large subunit: leuC; 3-isopropylmalate/(R)-2-methylmalate dehydratase small subunit: leuD.
- 2-Oxo-2,3-dihydrofuran-5-acetate <=> 3-Oxoadipate. 2-Oxo-2,3-dihydrofuran-5-acetate + H2O <=> 3-Oxoadipate (R02991, EC 3.1.1.24). Catalysed by 3-oxoadipate enol-lactonase: pcaD (R1T39_15410).
- sn-Glycerol 3-phosphate <=> 1-Acyl-sn-glycerol 3-phosphate. sn-Glycerol 3-phosphate + Acyl-CoA <=> 1-Acyl-sn-glycerol 3-phosphate + CoA (R00851, EC 2.3.1.15). Catalysed by glycerol-3-phosphate O-acyltransferase: R1T39_14870.
- 1-Acyl-sn-glycerol 3-phosphate <=> Phosphatidate. Phosphatidate + CoA <=> 1-Acyl-sn-glycerol 3-phosphate + Acyl-CoA (R02241, EC 2.3.1.51). Catalysed by 1-acyl-sn-glycerol-3-phosphate acyltransferase: R1T39_14730.
- 2,5-Dioxopentanoate <=> 2-Oxoglutarate. 2,5-Dioxopentanoate + NADP+ + H2O <=> 2-Oxoglutarate + NADPH + H+ (R00264, EC 1.2.1.26, 1.2.1.3). Catalysed by aldehyde dehydrogenase (NAD+): R1T39_04330, R1T39_12460, R1T39_17790; 2,5-dioxopentanoate dehydrogenase: R1T39_16190, R1T39_17470.
- (S)-1-Pyrroline-5-carboxylate <=> L-Proline. L-Proline + NAD+ <=> (S)-1-Pyrroline-5-carboxylate + NADH + H+ (R01248, EC 1.5.1.2). Catalysed by pyrroline-5-carboxylate reductase: proC.
- 3-(Methylthio)propanoate <=> 3-(Methylthio)propanoyl-CoA. ATP + 3-(Methylthio)propanoate + CoA <=> AMP + Diphosphate + 3-(Methylthio)propanoyl-CoA (R10820, EC 6.2.1.44). Catalysed by 3-(methylthio)propionyl---CoA ligase: R1T39_03700.
- Chorismate <=> Prephenate (R01715, EC 5.4.99.5). Catalysed by chorismate mutase: R1T39_09050.
- Phenylpyruvate <=> L-Phenylalanine. L-Phenylalanine + 2-Oxoglutarate <=> Phenylpyruvate + L-Glutamate (R00694, EC 2.6.1.1). Catalysed by aspartate aminotransferase: R1T39_06540; aspartate aminotransferase: R1T39_11920.
- CDP-diacylglycerol <=> Phosphatidylserine. CDP-diacylglycerol + L-Serine <=> CMP + Phosphatidylserine (R01800, EC 2.7.8.8). Catalysed by CDP-diacylglycerol---serine O-phosphatidyltransferase: pssA (R1T39_15475).
- D-Arginine <=> 5-Guanidino-2-oxopentanoate. D-Arginine + Acceptor + H2O <=> 5-Guanidino-2-oxopentanoate + Ammonia + Reduced acceptor (R11018, EC 1.4.99.6). Catalysed by D-arginine dehydrogenase: R1T39_10300.
- Hexadecanoic acid <=> Palmitoyl-CoA. ATP + Hexadecanoic acid + CoA <=> AMP + Palmitoyl-CoA + Diphosphate (R01280, EC 6.2.1.3). Catalysed by long-chain-fatty-acid---CoA ligase: R1T39_12570.
- Ubiquinone + NADH + H+ => Ubiquinol + NAD+. Ubiquinone + NADH + H+ + 4 H+ <=> Ubiquinol + NAD+ + 4 H+ (R11945, EC 7.1.1.2). Catalysed by NADH-quinone oxidoreductase subunit A: R1T39_05395; NADH-quinone oxidoreductase subunit D: R1T39_05375; NADH-quinone oxidoreductase subunit F: nuoF (R1T39_05355); NADH-quinone oxidoreductase subunit G: nuoG (R1T39_05340); NADH-quinone oxidoreductase subunit I: nuoI (R1T39_05325); NADH-quinone oxidoreductase subunit K: nuoK (R1T39_05310); NADH-quinone oxidoreductase subunit N: R1T39_18315; NAD(P)H-quinone oxidoreductase subunit 4L: nuoK (R1T39_18270).
- Thiosulfate <=> Sulfate. Thiosulfate + 5 H2O + 8 Ferricytochrome c <=> 2 Sulfate + 8 Ferrocytochrome c + 10 H+ (R10151). Catalysed by L-cysteine S-thiosulfotransferase: soxA (R1T39_01525); L-cysteine S-thiosulfotransferase: soxX (R1T39_01510); S-sulfosulfanyl-L-cysteine sulfohydrolase: soxB (R1T39_01530); sulfane dehydrogenase subunit SoxC: soxC (R1T39_01535); sulfur-oxidizing protein SoxY: soxY (R1T39_01515); sulfur-oxidizing protein SoxZ: soxZ (R1T39_01520).
- 2-Oxoadipate <=> Glutaryl-CoA. 2-Oxoadipate + CoA + NAD+ <=> Glutaryl-CoA + CO2 + NADH + H+ (R01933, EC 1.2.1.-). Catalysed by dihydrolipoyl dehydrogenase: lpdA; 2-oxoglutarate dehydrogenase E2 component (dihydrolipoamide succinyltransferase): odhB.
